Reactions with no subsystem in Enterococcus faecium DO
Subsystem of 333849.47 (emmamglass/PATHGENN), a genome-scale metabolic model of Enterococcus faecium DO. It holds 107 reactions and 129 genes.
Gene identifiers with a prefix, such as efu:HMPREF0351_10202, appear to be sequence matches in KEGG and can belong to other species.

1. tRNA-guanine:queuine tRNA-ribosyltransferase (rxn06485_c), EC 2.4.2.29
   Base Q + tRNA guanine ⇌ tRNA queuine + Guanine  (cytosol)
   Genes: efu:HMPREF0351_10202 or psf:PSE_3210

2. Monocarboxylic acid amide amidohydrolase (rxn06522_c), EC 3.5.1.4
   Monocarboxylic acid amide + H2O ⇌ Carboxylic acid + NH3  (cytosol)
   Genes: efc:EFAU004_00894 or lagg:B0E33_10030 or vei:Veis_0353

3. ATP:adenylylsulfate 3'-phosphotransferase (rxn03372_c), EC 2.7.1.25
   Adenylylselenate + ATP ⇌ 3'-Phosphoadenylylselenate + ADP + H+  (cytosol)
   Genes: rpd:RPD_1153 or nmv:NITMOv2_0338 or gak:X907_0578 or pmob:HG718_01310 or rpe:RPE_1761 or fer:FNB15_04195

4. Fructokinase (rxn33497_c), EC 2.7.1.1, 2.7.1.4
   ATP + D-Fructose ⇌ ADP + H+ + D-fructose-6-phosphate  (cytosol)
   Genes: efc:EFAU004_02555 or ehr:EHR_13555 or efu:HMPREF0351_10292 or efc:EFAU004_01835 or efu:HMPREF0351_13042 or efc:EFAU004_00683

5. GDP-mannose:D-Glc-beta-(1->4)-Glc-alpha-1-diphospho-ditrans,octacis-undecaprenol 3-alpha-mannosyltransferase (rxn16581_c), EC 2.4.1.252
   D-Glc-beta-(1->4)-Glc-alpha-1-diphospho-ditrans,octacis-undecaprenol + GDP-mannose ⇌ GDP + D-Man-alpha-(1->3)-D-Glc-beta-(1->4)-D-Glc-alpha-1-diphospho-ditrans,octacis-undecaprenol  (cytosol)
   Genes: fes:HER31_17020

6. 3'(2'),5'-BISPHOSPHATE-NUCLEOTIDASE-RXN (rxn32810_c), EC 3.1.3.7
   Adenosine 3-5-bisphosphate + H2O → Phosphate + AMP  (cytosol)
   Genes: dps:DP2611 or dat:HRM2_10850 or efc:EFAU004_02240 or ssg:Selsp_1150 or pri:PRIO_2916 or nth:Nther_0095

7. Pled (rxn26310_c), EC 2.7.7.65
   2 GTP ⇌ cdiGMP + 2 PPi + 2 H+  (cytosol)
   Genes: alp:LPB137_03155 or ade:Adeh_2393 or nap:C3L23_05350 or kst:KSMBR1_1896 or wsu:WS0414 or gba:J421_2715 or asoc:CB4_03438 or mfz:AOB57_012800 or dba:Dbac_1483 or caby:Cabys_1654 or ahs:AHALO_0538

8. R08125 (rxn15724_c), EC 3.5.-.-
   Fructoselysine 6-phosphate + H2O ⇌ D-Lysine + beta-D-Glucose 6-phosphate  (cytosol)
   Genes: bacq:DOE78_04960 or bum:AXG89_20475 or efu:HMPREF0351_12884 or lbw:C3V36_08200 or efu:HMPREF0351_12896

9. 6-Phospho-Beta-D-Glucosyl-(1->4)-D-Glucose 6-Phosphoglucohydrolase (rxn15078_c), EC 3.2.1.86
   cellobiose 6-phoshate + H2O ⇌ beta-D-Glucose + beta-D-Glucose 6-phosphate  (cytosol)
   Genes: efu:HMPREF0351_12922 or efc:EFAU004_00612 or sof:NCTC11214_02786 or efu:HMPREF0351_11990 or efu:HMPREF0351_10627 or efc:EFAU004_00325 or efc:EFAU004_01250 or efc:EFAU004_00602 or efu:HMPREF0351_11991 or efc:EFAU004_00371 or efc:EFAU004_00368 or efc:EFAU004_02287

10. N-Acetylmuramoyl-Ala amidohydrolase (rxn02875_c), EC 3.5.1.28
   N-Acetylmuramoyl-Ala + H2O ⇌ N-Acetyl-D-muramoate + L-Alanine  (cytosol)
   Genes: efau:EFAU085_00803 or roc:HF520_02550 or cth:Cthe_0605 or efc:EFAU004_01905 or efc:EFAU004_02112 or ssr:SALIVB_1124 or cdj:BFC22_03470 or stc:str2006 or bcq:BCQ_2919

11. Protein biosynthesis (protein_rxn)
   0.5 L-Alanine + 0.25 L-Arginine + 0.5 L-Asparagine + 0.5 L-Aspartate + 0.05 L-Cysteine + 0.25 L-Glutamine + 0.5 L-Glutamate + 0.5 Glycine + 0.05 L-Histidine + 0.5 L-Isoleucine + 0.5 L-Leucine + 0.5 L-Lysine + 0.25 L-Methionine + 0.5 L-Phenylalanine + 0.25 L-Proline + 0.5 L-Serine + 0.5 L-Threonine + 0.05 L-Tryptophan + 0.25 L-Tyrosine + 0.5 L-Valine + H2O + 20 ATP → Protein biosynthesis + 20 ADP + 20 Phosphate  (cytosol)

12. Biomass Reaction (biomass_GmPos)
   0.4 Protein biosynthesis + 0.15 RNA transcription + 0.05 DNA replication + 0.05 Lipid + 0.2 Cell Wall polymer + 0.2 Cofactor Pool + 20 H2O + 20 ATP → Biomass + 20 ADP + 20 Phosphate  (cytosol)

13. NADH:(quinone-acceptor) oxidoreductase (rxn06429_c), EC 1.6.5.2
   Vitamin K + NADH + H+ ⇌ Reduced Vitamin K + NAD  (cytosol)
   Genes: efc:EFAU004_02679 or cvi:CV_0290 or dgi:Desgi_2643

14. O3-Acetyl-L-serine acetate-lyase (adding hydrogen sulfide) (rxn33241_c), EC 2.5.1.47, 2.5.1.49
   H2S2O3 + O-Acetyl-L-serine + trdrd ⇌ Sulfite + L-Cysteine + Acetate + H+ + trdox  (cytosol)
   Genes: efc:EFAU004_00464 or efu:HMPREF0351_11313 or efau:EFAU085_01339 or mgy:MGMSRv2__0393

15. acetyl-[acyl-carrier-protein]: malonateS-[acyl-carrier-protein]transferase (rxn14087_c), EC 2.3.1.187
   Malonate + H+ + Acetyl-ACP ⇌ Acetate + Malonyl-acyl-carrierprotein-  (cytosol)
   Genes: efc:EFAU004_00346

16. Hydrogen Sulfide Nadp Oxidoreductase (rxn31408_c)
   3 H2O + NADP + H2S ⇌ NADPH + 5 H+ + Sulfite  (cytosol)
   Genes: git:C6V83_07625 or rpc:RPC_0660

17. Amp,Sulfite:Thioredoxin-Disulfide Oxidoreductase(Adenosine-5'-Phosphosulfate-Forming) (rxn05256_c), EC 1.8.4.10
   APS + trdrd ⇌ AMP + H+ + Sulfite + trdox  (cytosol)

18. UDP-glucose:ditrans,octacis-undecaprenyl-phosphate glucose phosphotransferase (rxn16485_c), EC 2.7.8.31
   (2Z,6Z,10Z,14Z,18Z,22Z,26Z,30Z,34E,38E)-3,7,11,15,19,23,27,31,35,39,43-undecamethyltetratetraconta-2,6,10,14,18,22,26,30,34,38,42-undecaen-1-yl phosphate + UDP-glucose ⇌ alpha-D-Glucopyranosyl-diphospho-ditrans,octacis-undecaprenol + UMP  (cytosol)
   Genes: saci:Sinac_5390 or hmu:Hmuk_1450 or agv:OJF2_64560

19. Udp Glucose Nad 6 Oxidoreductase (rxn31394_c)
   H2O + NAD + UDP-glucose → UDPglucuronate + NADH + 4 H+  (cytosol)
   Genes: coo:CCU_15170 or efu:HMPREF0351_11959

20. Alpha-D-Glucuronate:N-Acetyl-Beta-D-Galactosaminyl-(1->4)-Beta-D-Glucuronosyl-Proteoglycan 3-Beta-Glucuronosyltransferase (rxn07241_c), EC 2.4.1.226
   N-Acetyl-beta-D-galactosaminyl-(1->4)-beta-D- glucuronosylproteoglycan + UDPglucuronate ⇌ beta-D-Glucuronosyl-(1->3)-N-acetyl-beta-D-galactosaminyl-(1->4)- beta-D-glucuronosylproteoglycan + UDP  (cytosol)
   Genes: pmu:PM0775 or this:HZT40_01845 or this:HZT40_01820

21. rxn03282 (rxn03282_c), EC 1.1.1.1
   5beta-Cholestane-3alpha,7alpha,26-triol + NAD ⇌ 3alpha,7alpha-Dihydroxy-5beta-cholestan-26-al + NADH + H+  (cytosol)
   Genes: reh:H16_B1699 or lros:LROSL1_0248 or bal:BACI_c34570

22. Melibiose Galactohydrolase (Glc-A) (rxn34775_c)
   H2O + Melibiose ⇌ Galactose + ALPHA-D-GLUCOSE  (cytosol)
   Genes: efc:EFAU004_01585

23. B-Galactosidase (rxn29965_c), EC 3.2.1.108, 3.2.1.23
   D-Glucose + Galactose → LACT + H2O  (cytosol)
   Genes: fmg:HYN48_03960 or efu:HMPREF0351_12989 or efau:EFAU085_01667 or pmw:B2K_29645 or efc:EFAU004_01583

24. Glycodeoxycholate amidohydrolase (rxn03094_c), EC 3.5.1.24
   Glycodeoxycholate + H2O ⇌ Deoxycholate + Glycine  (cytosol)
   Genes: efc:EFAU004_01766 or efau:EFAU085_01787 or efc:EFAU004_01892

25. Taurodeoxycholate amidohydrolase (rxn03095_c), EC 3.5.1.24
   Taurodeoxycholate + H2O ⇌ Taurine + Deoxycholate  (cytosol)
   Genes: efc:EFAU004_01766 or efau:EFAU085_01787 or efc:EFAU004_01892

26. 2-dehydro-L-idonate:NADP+ 5-oxidoreductase (rxn15833_c), EC 1.1.1.274
   2-Dehydro-D-galactonate + NADP ⇌ 2,5-diketo-D-gluconate + NADPH + H+  (cytosol)
   Genes: mmil:sm9_1609

27. Glucose 6-Phosphate Dehydrogenase (G6P-A) (rxn35355_c), EC 1.1.1.49
   NADP + 6-O-phosphonato-alpha-D-glucopyranose ⇌ NADPH + H+ + 6-phospho-D-glucono-1-5-lactone  (cytosol)
   Genes: efc:EFAU004_00777

28. [enzyme]-S-sulfanylcysteine:tRNA-uridine sulfurtransferase(ATP-hydrolysing) (rxn14132_c), EC 2.8.1.4
   tRNA uridine + C15812 + ATP ⇌ tRNA containing s2U + C15811 + PPi + AMP  (cytosol)
   Genes: efc:EFAU004_00542

29. Cyanoglycoside glucohydrolase (rxn32425_c), EC 3.2.1.21
   Cyanoglycoside + H2O ⇌ Cyanohydrin + D-Glucose  (cytosol)
   Genes: eft:M395_03035 or noa:BKM31_32915 or now:GBF35_11770

30. Purine-Nucleoside:Phosphate Ribosyltransferase (rxn01684_c), EC 2.4.2.1
   Purine + Ribose 1-phosphate → Nebularine + Phosphate  (cytosol)
   Genes: efc:EFAU004_00086 or efc:EFAU004_00085

31. Methanol Hydrogen Peroxide Oxidoreductase (rxn31397_c), EC 1.11.1.21, 1.11.1.6, 1.11.1.7
   Methanol + H2O2 → Formaldehyde + 2 H2O  (cytosol)
   Genes: rsa:RSal33209_0845

32. 1.3.1.10-RXN (rxn37889_c), EC 1.3.1.104, 1.3.1.39
   Acyl-[acyl-carrier protein] + NADP ⇌ trans-2,3-Dehydroacyl-[acyl-carrier protein] + NADPH + H+  (cytosol)
   Genes: efc:EFAU004_01026

33. R05617_c (rxn31476_c)
   14 Farnesylfarnesylgeraniol + 37 1-4-Dihydroxy-2-naphthoate ⇌ 27 CO2 + 14 PPi + 135 H+ + 47 2dmmq7  (cytosol)
   Genes: efau:EFAU085_02903

34. 4-(phosphonooxy)threonine:NAD oxidoreductase (rxn11663_c), EC 1.1.1.262
   NAD + 4-(Phosphonooxy)-threonine → NADH + CO2 + 3-Amino-2-oxopropyl phosphate  (cytosol)
   Genes: rhj:HZY79_12550

35. Udp-N-Acetyl-D-Galactosamine:D-Glucuronyl-N-Acetyl-1,3-Beta-D-Galactosaminylproteoglycan Beta-1,4-N-Acetylgalactosaminyltransferase (rxn06741_c), EC 2.4.1.175
   D-Glucuronyl-N-acetyl-1,3-beta-D-galactosaminylproteoglycan + UDP-N-acetyl-D-galactosamine ⇌ N-Acetyl-beta-D-galactosaminyl-1,4-beta-D-glucuronyl-N-acetyl-1,3- beta-D-galactosaminylproteoglycan + UDP  (cytosol)
   Genes: pmu:PM0775 or this:HZT40_01845 or this:HZT40_01820

36. Acylphosphatase (rxn34191_c), EC 3.6.1.7
   H2O + 1,3-Bisphospho-D-glycerate → Phosphate + H+ + 3-Phosphoglycerate  (cytosol)
   Genes: efc:EFAU004_01940

37. Dihydrolipoamide Dehydrogenase (rxn38078_c), EC 1.8.1.4
   NAD + Dihydrolipoamide ⇌ Lipoamide + NADH + H+  (cytosol)
   Genes: efc:EFAU004_01091

38. PYRUVATEDECARB-RXN (rxn38276_c), EC 1.2.4.1
   Pyruvate + H+ + Lipoamide → CO2 + S-Acetyldihydrolipoamide  (cytosol)
   Genes: efc:EFAU004_01093 or efc:EFAU004_01094

39. 3-Methyl-2-Oxobutanoate:Lipoamide Oxidoreductase(Decarboxylating And Acceptor-2-Methylpropanoylating) (rxn30541_c), EC 1.2.4.4
   H+ + 3-Methyl-2-oxobutanoate + Lipoamide → S-(2-Methylpropionyl)-dihydrolipoamide + CO2  (cytosol)
   Genes: vbs:EGM51_15505

40. 2-oxoisovalerate dehydrogenase, putative / 3-methyl-2-oxobutanoate dehydrogenase, putative / branched-chain alpha-keto acid dehydrogenase E1 alpha subunit, putative (rxn31250_c), EC 1.2.4.4
   2-Oxo-3-methylvalerate + H+ + Lipoamide ⇌ S-(2-Methylbutanoyl)-dihydrolipoamide + CO2  (cytosol)
   Genes: vbs:EGM51_15505

41. dTDPglucose 4-epimerase (rxn32605_c), EC 5.1.3.2
   dTDPglucose ⇌ dTDP-galactose  (cytosol)
   Genes: efc:EFAU004_01744 or baco:OXB_0094 or efau:EFAU085_00967

42. 4-Carboxy-4-hydroxy-2-oxoadipate hydro-lyase (rxn03272_c), EC 4.2.1.80
   4-Carboxy-4-hydroxy-2-oxoadipate ⇌ 4-Carboxy-2-oxo-3-hexenedioate + H2O  (cytosol)
   Genes: ebw:BWG_0239

43. R05659 (rxn15544_c)
   2-Inosose → D-2,3-Diketo 4-deoxy-epi-inositol + H2O  (cytosol)
   Genes: tes:BW730_14045

44. (S)-2-Acetolactate pyruvate-lyase (carboxylating) (rxn34626_c), EC 2.2.1.6
   Pyruvate + 2-Hydroxyethyl-ThPP ⇌ TPP + (2S)-2-hydroxy-2-methyl-3-oxobutanoate  (cytosol)
   Genes: efc:EFAU004_01802

45. (S)-2-Aceto-2-hydroxybutanoate pyruvate-lyase (carboxylating) (rxn31792_c), EC 2.2.1.6
   2-Oxobutyrate + 2-Hydroxyethyl-ThPP ⇌ 2-Aceto-2-hydroxybutanoate + TPP  (cytosol)
   Genes: efc:EFAU004_01802

46. 2-Acetolactate pyruvate-lyase (carboxylating) (rxn33391_c), EC 2.2.1.6
   Pyruvate + 2-Hydroxyethyl-ThPP ⇌ TPP + ALCTT  (cytosol)
   Genes: efc:EFAU004_01802

47. Lumped Isoleucine Synthesis (rxn33937_c), EC 1.1.1.86, 4.2.1.9
   NADPH + H+ + 2-Aceto-2-hydroxybutanoate ⇌ H2O + NADP + 3MOP  (cytosol)

48. (5-L-Glutamyl)-Peptide:Se-Methylselenocysteine 5-Glutamyltransferase (rxn06817_c), EC 2.3.2.2
   Se-Methylselenocysteine + (5-L-Glutamyl)-peptide ⇌ 5-L-Glutamyl-Se-methylselenocysteine + Peptide  (cytosol)
   Genes: hpaz:K756_11830

49. gamma-glutamyltranspeptidase family protein (rxn31675_c), EC 2.3.2.2
   Leukotriene C4 + H2O ⇌ LTD4 + 2-Aminoglutaric acid  (cytosol)
   Genes: hpaz:K756_11830

50. Gamma Glutamyl Beta Aminopropiononitrile Amidohydrolase (rxn31443_c)
   2-Aminoglutaric acid + H+ + L-3-Cyanoalanine → gamma-Glutamyl-3-aminopropiononitrile + H2O + CO2  (cytosol)
   Genes: hpaz:K756_11830

51. glutathione-disulfide reductase (rxn34789_c), EC 1.8.1.7
   NADH + H+ + Oxidized glutathione ⇌ NAD + 2 GSH  (cytosol)
   Genes: llm:llmg_2331 or efc:EFAU004_02846 or efc:EFAU004_01155

52. precorrin-6Y C5,15-methyltransferase (decarboxylating) (rxn04051_c), EC 2.1.1.132
   Cobalt-precorrin 6B + 2 S-Adenosyl-L-methionine ⇌ Cobalt-precorrin 8 + CO2 + 2 S-Adenosyl-homocysteine + H+  (cytosol)
   Genes: cbv:U729_256

53. CTP:tRNA cytidylyltransferase (rxn16221_c), EC 2.7.7.72
   tRNA with a 3' cytidine + CTP ⇌ tRNA with a 3' CC + PPi + H+  (cytosol)
   Genes: efu:HMPREF0351_11116 or efc:EFAU004_01199

54. ATP:tRNA adenylyltransferase (rxn16223_c), EC 2.7.7.72
   tRNA with a 3' CC + ATP ⇌ tRNA with a 3' CCA end + PPi + H+  (cytosol)
   Genes: efu:HMPREF0351_11116 or efc:EFAU004_01199

55. Reduced-Riboflavin:Nad+ Oxidoreductase (rxn08521_c), EC 1.5.1.30, 1.5.1.41
   NADH + 2 H+ + Riboflavin ⇌ Reduced riboflavin + NAD  (cytosol)
   Genes: lde:LDBND_1905

56. Fadh2:Nad+ Oxidoreductase (rxn08458_c), EC 1.5.1.37
   NADH + FAD + H+ ⇌ FADH2 + NAD  (cytosol)
   Genes: lde:LDBND_1905

57. Atp:L-Selenomethione S-Adenosyltransferase (rxn03264_c), EC 2.5.1.6
   H2O + ATP + Selenomethionine ⇌ Se-Adenosylselenomethionine + Phosphate + PPi + H+  (cytosol)
   Genes: efc:EFAU004_02593

58. ATP:N-acetyl-D-glucosamine 1-phosphotransferase (rxn15882_c), EC 2.7.1.162
   ATP + N-Acetyl-beta-D-glucosamine ⇌ 2-acetamido-2-deoxy-1-O-phosphonato-alpha-D-glucopyranose + ADP + H+  (cytosol)
   Genes: mro:MROS_1678

59. Udp-Glucose:1,2-Diacyl-3-O-(Alpha-D-Glucopyranosyl)-Sn-Glycerol (1->2) Glucosyltransferase (rxn06869_c), EC 2.4.1.208
   1,2-Diacyl-3-O-(alpha-D-glucopyranosyl)-sn-glycerol + UDP-glucose ⇌ Glcalpha1->2Glcalpha1->3acyl2Gro + UDP  (cytosol)
   Genes: efc:EFAU004_01330

60. Histidinol dehydrogenase (rxn28381_c), EC 1.1.1.23
   H2O + 2 NAD + L-Histidinol ⇌ 2 NADH + 3 H+ + L-Histidine  (cytosol)
   Genes: bcv:Bcav_2396

61. Udp-N-Acetylmuramoyl-L-Alanyl-Gamma-D-Glutamyl-L-Lysyl-D-Alanyl-D-Alanine Carboxypeptidase (rxn06744_c), EC 3.4.17.8
   H2O + UDP-N-acetylmuramoyl-L-alanyl-D-glutamyl-L-lysyl-D-alanyl-D-alanine ⇌ UDP-N-acetylmuramoyl-L-alanyl-D-glutamyl-L-lysyl-D-alanine + D-Alanine  (cytosol)

62. UDP-N-acetylmuramoyl-L-alanyl-gamma-D-glutamyl-L-lysyl-D-alanyl-D-alanine carboxypeptidase (rxn14121_c)
   H2O + UDPMurAc(oyl-L-Ala-D-gamma-Glu-L-Lys-D-Ala-D-Ala) ⇌ D-Alanine + UDP-N-acetylmuramoyl-L-alanyl-D-glutamyl-L-lysyl-D-alanine  (cytosol)

63. rxn41598_c, EC 1.18.6.2
   12 Reduced-ferredoxins + 40 H2O + 40 ATP + N2 ⇌ 12 Oxidized-ferredoxins + 40 ADP + 40 Phosphate + 2 NH3 + 26 H+ + 3 H2  (cytosol)

64. stearoyl-1-acylglycerol-3-phosphate O-acyltransferase (rxn10213_c), EC 2.3.1.51
   H+ + strcoa + 1-octadecanoyl-sn-glycerol 3-phosphate ⇌ 1,2-dioctadecanoyl-sn-glycerol 3-phosphate + CoA  (cytosol)

65. cardiolipin hydrolase (periplasm, n-C18:0) (rxn08224_c)
   cardiolipin tetraoctadecanoyl + H2O ⇌ 1,2-dioctadecanoyl-sn-glycerol 3-phosphate + Phosphatidylglycerol dioctadecanoyl  (cytosol)

66. cardiolipin synthase (periplasmic, n-C18:0) (rxn08231_c)
   2 Phosphatidylglycerol dioctadecanoyl ⇌ cardiolipin tetraoctadecanoyl + Glycerol  (cytosol)

67. Lipid composition (lipid_rxn)
   0.005 Phosphatidylglycerophosphate ditetradecanoyl + 0.005 Phosphatidylglycerophosphate dihexadecanoyl + 0.005 Phosphatidylglycerol dioctadecanoyl + 0.005 Diglucosyl-1,2 dipalmitoylglycerol + 0.005 Diglucosyl-1,2 dimyristoylglycerol + 0.005 Monoglucosyl-1,2 dipalmitoylglycerol + 0.005 Monoglucosyl-1,2 dimyristoylglycerol → Lipid  (cytosol)

68. rxn40643_c, EC 1.14.14.47
   3 Reduced-flavodoxins + 4 O2 + 2 L-Arginine + 4 H+ ⇌ 2 NO + 3 Oxidized-flavodoxins + 4 H2O + 2 Citrulline  (cytosol)

69. Nitric Oxide,Nad(P)H:Oxygen Oxidoreductase (rxn20769_c), EC 1.14.12.17
   2 O2 + 2 NO + NADH-P-OR-NOP ⇌ H+ + 2 Nitrate + NAD(P)+  (cytosol)

70. 4-Aminobenzoate Hydroxylase (rxn18920_c), EC 1.14.13.27
   O2 + 2 H+ + ABEE + NADH-P-OR-NOP ⇌ H2O + CO2 + p-Aminophenol + NAD(P)+  (cytosol)

71. Methenyltetrahydrofolate cyclohydrolase (rxn34053_c), EC 3.5.4.9
   H2O + 5-Methyltetrahydrofolate → 4 H+ + 10-Formyltetrahydrofolate  (cytosol)

72. mevalonate kinase (ctp) (rxn09616_c)
   CTP + Mevalonic acid ⇌ H+ + CDP + 5-phosphomevalonate  (cytosol)

73. Palmitoyl-CoA desaturase (n-C16:0CoA -> n-C16:1CoA) (rxn09459_c)
   NADPH + O2 + 2 H+ + Palmitoyl-CoA ⇌ Hexadecenoyl-CoA + 2 H2O + NADP  (cytosol)

74. Fatty acid oxidation (double bond on even num. carbon), peroxisomal (rxn09470_c)
   7 H2O + 7 NAD + NADPH + 7 O2 + 7 CoA + Hexadecenoyl-CoA ⇌ 7 NADH + NADP + 8 Acetyl-CoA + 7 H2O2 + 7 H+  (cytosol)

75. Acetyl-Coa Carboxylase (Biotin-Dependent) (rxn34705_c), EC 6.4.1.2
   Carboxybiotin-carboxyl-carrier protein + Acetyl-CoA ⇌ Holo-[carboxylase] + Malonyl-CoA  (cytosol)
   Genes: efc:EFAU004_01315 or efc:EFAU004_01316

76. Acetyl-Coa:Malonyl-Coa C-Acetyltransferase (Decarboxylating) (rxn16368_c), EC 2.3.1.194
   Acetyl-CoA + H+ + Malonyl-CoA ⇌ CoA + CO2 + Acetoacetyl-CoA  (cytosol)

77. biotin carboxylase (rxn34708_c), EC 6.3.4.14
   ATP + H2CO3 + Holo-[carboxylase] ⇌ ADP + Phosphate + H+ + Carboxybiotin-carboxyl-carrier protein  (cytosol)
   Genes: efc:EFAU004_01317

78. Fatty acid oxidation (double bond on even num. carbon), peroxisomal (rxn09468_c)
   Octadecenoyl-CoA + 8 H2O + 8 NAD + NADPH + 8 O2 + 8 CoA ⇌ 8 NADH + NADP + 9 Acetyl-CoA + 8 H2O2 + 8 H+  (cytosol)

79. Cofactor Pool (cofactor_rxn)
   0.005 ABEE + 0.005 Mn2+ + 0.005 Na+ + 0.005 K+ + 0.005 BIOT + 0.005 PAN + 0.005 Pyridoxol + 0.005 Folate + 0.005 Nicotinamide + 0.005 Riboflavin + 0.005 Thiamin + 0.005 Co2+ + 0.005 Mg + 0.005 Ca2+ + 0.005 Fe2+ + 0.005 Cl- + 0.005 Acetyl-CoA + 0.0005 CoA + 0.0005 FAD + 0.005 NAD + 0.005 NADH + 0.005 NADP + 0.005 NADPH + 0.005 ATP + 0.005 ADP + 0.5 Phosphate + 0.005 PPi + 0.005 GTP + 0.005 GDP → Cofactor Pool  (cytosol)

80. fatty acid oxidation (double bonds on even num. carbon), peroxisomal (rxn09472_c)
   Tetradecenoyl-CoA + 6 H2O + 6 NAD + NADPH + 6 O2 + 6 CoA ⇌ 6 NADH + NADP + 7 Acetyl-CoA + 6 H2O2 + 6 H+  (cytosol)

81. Sodium Pump (rxn18910_c), EC 3.6.3.9, 7.2.2.l
   H2O [extracellular] + ATP [cytosol] + 2 K+ [extracellular] + 3 Na+ [extracellular] ⇌ ADP [cytosol] + Phosphate [cytosol] + H+ [cytosol] + 2 K+ [cytosol] + 3 Na+ [cytosol]

82. Myristicoyl-CoA desaturase (n-C14:0CoA -> n-C14:1CoA) (rxn09460_c)
   NADPH + O2 + 2 H+ + Myristoyl-CoA ⇌ 2 H2O + NADP + Tetradecenoyl-CoA  (cytosol)

83. alcohol dehydrogenase [NAD(P)+] (rxn35958_c), EC 1.1.1.71
   NAD + H+ + Fenchyl alcohol ⇌ NADH + (R)-(+)-Citronellal  (cytosol)

84. Aldehyde Dehydrogenase [Nad(P)+] (rxn36480_c), EC 1.2.1.5
   (R)-(+)-Citronellal + H2O + NAD ⇌ NADH + Decanoate  (cytosol)

85. palmitoyl-UDP-glucosyltransferase (monoglucosyl) (rxn10280_c)
   1,2-Diacyl-sn-glycerol dihexadecanoyl + UDP-glucose ⇌ UDP + Monoglucosyl-1,2 dipalmitoylglycerol  (cytosol)

86. palmitoyl-UDP-glucosyltransferase (diglucosyl) (rxn10271_c)
   Monoglucosyl-1,2 dipalmitoylglycerol + UDP-glucose ⇌ Diglucosyl-1,2 dipalmitoylglycerol + UDP  (cytosol)

87. Teichoic acid biosynthesis (teichoicacid_rxn)
   N-Acetyl-beta-D-mannosaminyl-1,4-N-acetyl-D- glucosaminyldiphosphoundecaprenol + CDPglycerol → Teichoic acid + CMP  (cytosol)

88. Gram positive cell wall biosynthesis (GmPos_cellwall)
   1.5 generic peptidoglycan (mass) + 0.05 Teichoic acid → Cell Wall polymer  (cytosol)

89. diacylglycerol kinase (n-C16:0) (rxn34879_c), EC 2.7.1.107
   ATP + 1,2-Diacyl-sn-glycerol dihexadecanoyl ⇌ ADP + 1,2-dihexadecanoyl-sn-glycerol 3-phosphate  (cytosol)

90. CDP-diacylglycerol synthetase (n-C16:0) (rxn08309_c), EC 2.7.7.41
   1,2-dihexadecanoyl-sn-glycerol 3-phosphate + CTP ⇌ CDP-1,2-dihexadecanoylglycerol + PPi + H+  (cytosol)

91. Phosphatidylglycerol synthase (n-C16:0) (rxn09111_c), EC 2.7.8.5
   Glycerol-3-phosphate + CDP-1,2-dihexadecanoylglycerol ⇌ Phosphatidylglycerophosphate dihexadecanoyl + CMP  (cytosol)

92. Phospholipase A1 (phosphatidate, n-C16:0) (periplasm) (rxn09126_c), EC 3.1.1.32
   H2O + 1,2-dihexadecanoyl-sn-glycerol 3-phosphate ⇌ H+ + Palmitate + 2-hexadecanoyl-sn-glycerol 3-phosphate  (cytosol)

93. Lysophospholipase L2 (2-acylglycerophosphotidate, n-C16:0) (rxn08820_c), EC 3.1.1.5
   2-hexadecanoyl-sn-glycerol 3-phosphate + H2O ⇌ 2 H+ + Glycerol-3-phosphate + Palmitate  (cytosol)

94. myristoyl-glycerol-3-phosphate O-acyltransferase (rxn10203_c), EC 2.3.1.15
   Myristoyl-CoA + Glycerol-3-phosphate ⇌ 1-tetradecanoyl-sn-glycerol 3-phosphate + CoA  (cytosol)

95. myristoyl-1-acylglycerol-3-phosphate O-acyltransferase (rxn10212_c), EC 2.3.1.51
   H+ + Myristoyl-CoA + 1-tetradecanoyl-sn-glycerol 3-phosphate ⇌ CoA + 1,2-ditetradecanoyl-sn-glycerol 3-phosphate  (cytosol)

96. Phosphatidate phosphatase (n-C14:0) (rxn09063_c), EC 3.1.3.4
   1,2-ditetradecanoyl-sn-glycerol 3-phosphate + H2O ⇌ 1,2-Diacyl-sn-glycerol ditetradecanoyl + Phosphate + H+  (cytosol)

97. myristoyl-UDP-glucosyltransferase (monoglucosyl) (rxn10281_c)
   UDP-glucose + 1,2-Diacyl-sn-glycerol ditetradecanoyl ⇌ UDP + Monoglucosyl-1,2 dimyristoylglycerol  (cytosol)

98. myristoyl-UDP-glucosyltransferase (diglucosyl) (rxn10272_c)
   Monoglucosyl-1,2 dimyristoylglycerol + UDP-glucose ⇌ Diglucosyl-1,2 dimyristoylglycerol + UDP  (cytosol)

99. CDP-diacylglycerol synthetase (n-C14:0) (rxn08307_c), EC 2.7.7.41
   CTP + 1,2-ditetradecanoyl-sn-glycerol 3-phosphate ⇌ PPi + H+ + CDP-1,2-ditetradecanoylglycerol  (cytosol)

100. Phosphatidylglycerol synthase (n-C14:0) (rxn09109_c), EC 2.7.8.5
   CDP-1,2-ditetradecanoylglycerol + Glycerol-3-phosphate ⇌ Phosphatidylglycerophosphate ditetradecanoyl + CMP  (cytosol)

101. RNA transcription (rna_rxn)
   0.5 CTP + 0.5 UTP + 2 ATP + 0.5 GTP + H2O → RNA transcription + 2 ADP + 2 Phosphate + PPi  (cytosol)

102. Protoporphyrinogen oxidase (rxn28460_c), EC 1.3.3.4
   3 O2 + 6 H+ + ProtoporphyrinogenIX ⇌ 6 H2O + Protoporphyrin  (cytosol)

103. protoporphyrinogen oxidase anaerobic (rxn13893_c)
   ProtoporphyrinogenIX ⇌ 6 H+ + Protoporphyrin  (cytosol)

104. Malonate Carboxy-Lyase (Biotin-Independent/Biotin-Dependent) (rxn12206_c), EC 4.1.1.88, 4.1.1.89
   H+ + Malonate → CO2 + Acetate  (cytosol)

105. Peptidoglycan synthesis (peptidoglycan_rxn)
   Undecaprenyl-diphospho-N-acetylmuramoyl-(N-acetylglucosamine)-L-alanyl-gamma-D-glutamyl-L-lysyl-D-alanyl-D-alanine + Undecaprenyl-diphospho-N-acetylmuramoyl--N-acetylglucosamine-L-ala-D-glu-meso-2-6-diaminopimeloyl-D-ala-D-ala + 4 ATP + H2O → generic peptidoglycan (mass) + Bactoprenyl diphosphate + 0.5 D-Alanine + 4 ADP + 4 Phosphate  (cytosol)

106. stearoyl-CoA desaturase (n-C18:0CoA -> n-C18:1CoA) (rxn09458_c)
   NADPH + O2 + 2 H+ + strcoa ⇌ 2 H2O + NADP + Octadecenoyl-CoA  (cytosol)

107. DNA replication (dna_rxn)
   dATP + 0.5 dCTP + TTP + 0.5 dGTP + 4 ATP + H2O → DNA replication + 4 ADP + 4 Phosphate + PPi  (cytosol)